trehalose degradation II (cytosolic) in an organism or community that the file does not name
Subsystem of GCA_001025215.1 (dienerlab/2026_strain_course), a genome-scale metabolic model of an organism or community that the file does not name. It holds 37 reactions and 1 gene.

reaction | equation | compartment | EC | gene rule | PMID
rxn00216_c0: ATP:D-glucose 6-phosphotransferase | D-Glucose + ATP => H+ + ADP + D-glucose-6-phosphate | cytosol | 2.7.1.1, 2.7.1.2 | AP012330_1_1064 | -
rxn00518_c0: ITP:D-glucose 6-phosphotransferase | D-Glucose + ITP => H+ + D-glucose-6-phosphate + IDP | cytosol | 2.7.1.1, 2.7.1.2 | AP012330_1_1064 | -
rxn00547_c0: ATP:D-fructose 6-phosphotransferase | ATP + D-Fructose => H+ + ADP + D-fructose-6-phosphate | cytosol | 2.7.1.1, 2.7.1.2 | AP012330_1_1064 | -
rxn00635_c0: ITP:D-fructose 6-phosphotransferase | D-Fructose + ITP => H+ + IDP + D-fructose-6-phosphate | cytosol | 2.7.1.1, 2.7.1.2 | AP012330_1_1064 | -
rxn00841_c0: dATP:D-glucose 6-phosphotransferase | D-Glucose + dATP => H+ + D-glucose-6-phosphate + dADP | cytosol | 2.7.1.1, 2.7.1.2 | AP012330_1_1064 | -
rxn00842_c0: dATP:D-fructose 6-phosphotransferase | D-Fructose + dATP => H+ + D-fructose-6-phosphate + dADP | cytosol | 2.7.1.1, 2.7.1.2 | AP012330_1_1064 | -
rxn00975_c0: ATP:D-mannose 6-phosphotransferase | ATP + D-Mannose => H+ + ADP + D-mannose-6-phosphate | cytosol | 2.7.1.1, 2.7.1.2 | AP012330_1_1064 | -
rxn00976_c0: ITP:D-mannose 6-phosphotransferase | ITP + D-Mannose => H+ + IDP + D-mannose-6-phosphate | cytosol | 2.7.1.1, 2.7.1.2 | AP012330_1_1064 | -
rxn00978_c0: dATP:D-mannose 6-phosphotransferase | dATP + D-Mannose => H+ + dADP + D-mannose-6-phosphate | cytosol | 2.7.1.1, 2.7.1.2 | AP012330_1_1064 | -
rxn01169_c0: ATP:beta-D-glucose 6-phosphotransferase | beta-D-Glucose + ATP => H+ + ADP + beta-D-Glucose 6-phosphate | cytosol | 2.7.1.1, 2.7.1.2 | AP012330_1_1064 | -
rxn01439_c0: ATP:D-glucosamine 6-phosphotransferase | ATP + GLUM => H+ + ADP + D-Glucosamine phosphate | cytosol | 2.7.1.1, 2.7.1.2 | AP012330_1_1064 | -
rxn01442_c0: ITP:D-glucosamine 6-phosphotransferase | ITP + GLUM => H+ + IDP + D-Glucosamine phosphate | cytosol | 2.7.1.1, 2.7.1.2 | AP012330_1_1064 | -
rxn01443_c0: dATP:D-glucosamine 6-phosphotransferase | dATP + GLUM => H+ + D-Glucosamine phosphate + dADP | cytosol | 2.7.1.1, 2.7.1.2 | AP012330_1_1064 | -
rxn02042_c0: ATP:D-hexose 6-phosphotransferase | ATP + D-Hexose => ADP + D-Hexose 6-phosphate | cytosol | 2.7.1.1, 2.7.1.2 | AP012330_1_1064 | -
rxn02043_c0: ITP:D-hexose 6-phosphotransferase | ITP + D-Hexose => IDP + D-Hexose 6-phosphate | cytosol | 2.7.1.1, 2.7.1.2 | AP012330_1_1064 | -
rxn02044_c0: dATP:D-hexose 6-phosphotransferase | dATP + D-Hexose => dADP + D-Hexose 6-phosphate | cytosol | 2.7.1.1, 2.7.1.2 | AP012330_1_1064 | -
rxn02057_c0: ATP:D-hexose 6-phosphotransferase | ATP + Sorbitol => H+ + ADP + Sorbitol 6-phosphate | cytosol | 2.7.1.1, 2.7.1.2 | AP012330_1_1064 | -
rxn02059_c0: ITP:D-hexose 6-phosphotransferase | ITP + Sorbitol => H+ + IDP + Sorbitol 6-phosphate | cytosol | 2.7.1.1, 2.7.1.2 | AP012330_1_1064 | -
rxn02060_c0: dATP:D-hexose 6-phosphotransferase | Sorbitol + dATP => H+ + dADP + Sorbitol 6-phosphate | cytosol | 2.7.1.1, 2.7.1.2 | AP012330_1_1064 | -
rxn15058_c0: ITP:D-glucose 6-phosphotransferase | ITP + ALPHA-D-GLUCOSE => H+ + IDP + 6-O-phosphonato-alpha-D-glucopyranose | cytosol | 2.7.1.1, 2.7.1.2 | AP012330_1_1064 | -
rxn15059_c0: ITP:D-glucose 6-phosphotransferase | beta-D-Glucose + ITP => H+ + IDP + beta-D-Glucose 6-phosphate | cytosol | 2.7.1.1, 2.7.1.2 | AP012330_1_1064 | -
rxn15081_c0: ATP:D-fructose 6-phosphotransferase | ATP + D-Fructose => H+ + ADP + 6-O-phosphonato-beta-D-fructofuranose | cytosol | 2.7.1.1, 2.7.1.2 | AP012330_1_1064 | -
rxn15084_c0: ITP:D-fructose 6-phosphotransferase | D-Fructose + ITP => H+ + IDP + 6-O-phosphonato-beta-D-fructofuranose | cytosol | 2.7.1.1, 2.7.1.2 | AP012330_1_1064 | -
rxn15148_c0: dATP:D-glucose 6-phosphotransferase | dATP + ALPHA-D-GLUCOSE => H+ + dADP + 6-O-phosphonato-alpha-D-glucopyranose | cytosol | 2.7.1.1, 2.7.1.2 | AP012330_1_1064 | -
rxn15149_c0: dATP:D-glucose 6-phosphotransferase | beta-D-Glucose + dATP => H+ + dADP + beta-D-Glucose 6-phosphate | cytosol | 2.7.1.1, 2.7.1.2 | AP012330_1_1064 | -
rxn15150_c0: dATP:D-fructose 6-phosphotransferase | D-Fructose + dATP => H+ + dADP + 6-O-phosphonato-beta-D-fructofuranose | cytosol | 2.7.1.1, 2.7.1.2 | AP012330_1_1064 | -
rxn15173_c0: ATP:D-mannose 6-phosphotransferase | ATP + ALPHA-D-MANNOSE => H+ + ADP + D-mannose-6-phosphate | cytosol | 2.7.1.1, 2.7.1.2 | AP012330_1_1064 | -
rxn15174_c0: ATP:D-mannose 6-phosphotransferase | ATP + beta-D-Mannose => H+ + ADP + D-mannose-6-phosphate | cytosol | 2.7.1.1, 2.7.1.2 | AP012330_1_1064 | -
rxn15175_c0: ITP:D-mannose 6-phosphotransferase | ITP + ALPHA-D-MANNOSE => H+ + IDP + D-mannose-6-phosphate | cytosol | 2.7.1.1, 2.7.1.2 | AP012330_1_1064 | -
rxn15176_c0: ITP:D-mannose 6-phosphotransferase | ITP + beta-D-Mannose => H+ + IDP + D-mannose-6-phosphate | cytosol | 2.7.1.1, 2.7.1.2 | AP012330_1_1064 | -
rxn15180_c0: dATP:D-mannose 6-phosphotransferase | dATP + ALPHA-D-MANNOSE => H+ + dADP + D-mannose-6-phosphate | cytosol | 2.7.1.1, 2.7.1.2 | AP012330_1_1064 | -
rxn15181_c0: dATP:D-mannose 6-phosphotransferase | dATP + beta-D-Mannose => H+ + dADP + D-mannose-6-phosphate | cytosol | 2.7.1.1, 2.7.1.2 | AP012330_1_1064 | -
rxn15249_c0: ATP:alpha-D-glucose 6-phosphotransferase | ATP + ALPHA-D-GLUCOSE => H+ + ADP + 6-O-phosphonato-alpha-D-glucopyranose | cytosol | 2.7.1.1, 2.7.1.2 | AP012330_1_1064 | -
rxn15284_c0: ATP:D-glucosamine 6-phosphotransferase | ATP + beta-D-Glucosamine => H+ + ADP + D-Glucosamine phosphate | cytosol | 2.7.1.1, 2.7.1.2 | AP012330_1_1064 | -
rxn15287_c0: ITP:D-glucosamine 6-phosphotransferase | ITP + beta-D-Glucosamine => H+ + IDP + D-Glucosamine phosphate | cytosol | 2.7.1.1, 2.7.1.2 | AP012330_1_1064 | -
rxn15288_c0: dATP:D-glucosamine 6-phosphotransferase | dATP + beta-D-Glucosamine => H+ + D-Glucosamine phosphate + dADP | cytosol | 2.7.1.1, 2.7.1.2 | AP012330_1_1064 | -
rxn15435_c0: ATP:D-fructose 6-phosphotransferase | ATP + FRUCTOSE => H+ + ADP + 6-O-phosphonato-beta-D-fructofuranose | cytosol | 2.7.1.1, 2.7.1.2 | AP012330_1_1064 | -